One subsystem of AGORA2 Escherichia coli KTE25, a genome-scale metabolic model of Escherichia coli KTE25, version 2.01: 5 reactions and 10 genes.

1. Propanoate:CoA ligase (AMP-forming) irreversible
   ATP + H+ + Propionate => Propinol adenylate + Diphosphate  (cytosol)
   Genes: WP_001523682.1 or WEI_RS21350

2. Propinol Adenylate:Coa Ligase (AMP-Forming) Ec:6.2.1.17 Ec:6.2.1.1
   Propinol adenylate + CoA <=> AMP + H+ + Propanoyl-CoA  (cytosol)
   Genes: WP_001523682.1 or WEI_RS21350
   MetaNetX MNXR5630

3. ATP:(R)-Glycerate 3-Phosphotransferase Ec:2.7.1.31
   ATP + D-glycerate => 3-Phospho-D-glycerate + ADP + H+  (cytosol)
   Genes: (WEI_RS20050 or WP_001523874.1 or WEI_RS17005 or WP_001295840.1) or (WEI_RS07395 or WEI_RS11885 or WP_001296097.1)
   MetaNetX MNXR2756

4. Isocitrate:NADP+ Oxidoreductase (Decarboxylating) Ec:1.1.1.42
   Isocitrate + NADP+ <=> oxalatosuccinate(3-) + H+ + NADPH  (cytosol)
   Genes: WEI_RS14025
   KEGG R01899; MetaNetX MNXR105340

5. Oxalosuccinate:NADP+ Oxidoreductase (Decarboxylating) Ec:1.1.1.42
   oxalatosuccinate(3-) + H+ => 2-Oxoglutarate + CO2  (cytosol)
   Genes: WEI_RS14025
   KEGG R00268; MetaNetX MNXR105305

Genes: WEI_RS14025, WP_001523682.1, WEI_RS21350, WEI_RS20050, WP_001523874.1, WEI_RS17005, WP_001295840.1, WEI_RS07395, WEI_RS11885, WP_001296097.1

Subsystem: Unassigned